One subsystem of iGint (maureencarey/paradigm), a genome-scale metabolic model of an organism or community that the file does not name: 7 reactions and 2 genes.
The model file names no subsystems; reactions are grouped by the subsystem or pathway that their identifiers have in BiGG, VMH, KEGG or MetaCyc, so a group may be only a fragment of its pathway.

1. L-methionine-R-sulfoxide reductase, EC 1.8.4.14
   L-methionine-R-sulfoxide + Reduced thioredoxin => H2O + L-Methionine + Oxidized thioredoxin  (cytoplasm)

2. Methionine adenosyltransferase, EC 2.5.1.6
   ATP + H2O + L-Methionine => S-Adenosyl-L-methionine + Phosphate + Diphosphate  (cytoplasm)

3. Diphthine synthase, EC 2.1.1.98
   S-Adenosyl-L-methionine + 2 3 Carboxy 3 aminopropyl L histidine => S-Adenosyl-L-homocysteine + 2 3 Carboxy 3 methylammonio propyl L histidine + H+  (cytoplasm)

4. S-adenosylhomocysteine nucleosidase, EC 3.2.2.9
   S-Adenosyl-L-homocysteine + H2O => Adenine + S-Ribosyl-L-homocysteine  (cytoplasm)

5. 1-aminocyclopropane-1-carboxylate synthase, EC 4.4.1.14
   S-Adenosyl-L-methionine => 1-Aminocyclopropane-1-carboxylate + 5-Methylthioadenosine + H+  (cytoplasm)
   Genes: GLP15_4395

6. Methionine adenosyltransferase, mitochondria, EC 2.5.1.6
   ATP + H2O + L-Methionine => S-Adenosyl-L-methionine + H+ + Phosphate + Diphosphate  (cytoplasm)
   Genes: GLP15_4048

7. L-methionine-S-oxide reductase, EC 1.8.4.13, 1.8.4.14
   L-Methionine Sulfoxide + Reduced thioredoxin => H2O + L-Methionine + Oxidized thioredoxin  (cytoplasm)

Genes: GLP15_4395, GLP15_4048

Subsystem: Methionine Metabolism